Path2Models BMID000000141699: Linoleic acid metabolism
Organism: Nocardia farcinica (strain IFM 10152)
2 reactions and 3 genes.
The model assigns no subsystems; reactions are grouped by the KEGG pathway of their KEGG reaction, so a group may be only a fragment of its pathway. Arrows are two-way because the pipeline did not curate directions.

1. 13-HODE:NAD+ oxidoreductase (MNXR42531_i)
   H(+) + NADH(2-) + 13-KODE ⇌ NAD(+) + 13(S)-HODE  (intracellular)
   Genes: NFA_RS11385 or NFA_RS15355

2. Linoleoyl-CoA,hydrogen-donor:oxygen oxidoreductase (MNXR60361_i), EC 1.14.19.-, 1.14.19.3
   2 H2O + gamma-linolenate + an oxidized electron acceptor ⇌ AH2 + linoleate + dioxygen  (intracellular)
   Genes: NFA_RS22835